. (ModelSEED/MicrobiomeNotebooks): Amino sugar and nucleotide sugar metabolism
Organism: an organism or community that the file does not name
12 reactions and 10 genes.
The model file names no subsystems; reactions are grouped by the subsystem or pathway that their identifiers have in BiGG, VMH, KEGG or MetaCyc, so a group may be only a fragment of its pathway.

1. UDP-N-acetylmuramate:NADP+ oxidoreductase, EC 1.1.1.158, 1.3.1.98
   NADP + UDP-MurNAc ⇌ NADPH + H+ + UDP-N-acetylglucosamine enolpyruvate  (cytosol)
   Genes: DDCNLE_06845 or DDCNLE_06845

2. chitobiose N-acetylglucosaminohydrolase, EC 3.2.1.52
   H2O + Chitobiose → 2 N-Acetyl-D-glucosamine  (cytosol)
   Genes: DDCNLE_07300

3. N-acetyl-D-glucosamine 2-epimerase, EC 2.7.1.59, 5.1.3.8
   N-Acetyl-D-glucosamine ⇌ N-Acetyl-D-mannosamine  (cytosol)
   Genes: DDCNLE_04630

4. ATP:N-acyl-D-mannosamine 6-phosphotransferase, EC 2.7.1.60
   ATP + N-Acetyl-D-mannosamine → ADP + H+ + N-Acetylmannosamine 6-phosphate  (cytosol)
   Genes: DDCNLE_07465

5. Acetyl-CoA:D-glucosamine-1-phosphate N-acetyltransferase, EC 2.3.1.157
   Acetyl-CoA + D-Glucosamine1-phosphate → CoA + H+ + N-Acetyl-D-glucosamine1-phosphate  (cytosol)
   Genes: DDCNLE_10565 and DDCNLE_10565

6. UTP:N-acetyl-alpha-D-glucosamine-1-phosphate uridylyltransferase, EC 2.7.7.23
   UTP + N-Acetyl-D-glucosamine1-phosphate → PPi + UDP-N-acetylglucosamine  (cytosol)
   Genes: DDCNLE_10565 and DDCNLE_10565

7. UDP-N-acetyl-D-glucosamine 2-epimerase, EC 3.2.1.183, 5.1.3.14
   H2O + UDP-N-acetylglucosamine → UDP + N-Acetyl-D-mannosamine  (cytosol)
   Genes: DDCNLE_08190

8. UDP-N-acetyl-D-glucosamine 2-epimerase, EC 5.1.3.14
   UDP-N-acetylglucosamine ⇌ UDP-N-acetyl-D-mannosamine  (cytosol)
   Genes: DDCNLE_08190

9. Phosphoenolpyruvate:UDP-N-acetyl-D-glucosamine 1-carboxyvinyl-transferase, EC 2.5.1.7
   UDP-N-acetylglucosamine + Phosphoenolpyruvate → Phosphate + UDP-N-acetylglucosamine enolpyruvate  (cytosol)
   Genes: DDCNLE_03615 or DDCNLE_10405

10. UDP-N-acetyl-D-glucosamine:NAD+ 6-oxidoreductase, EC 1.1.1.136
   H2O + 2 NAD + UDP-N-acetylglucosamine ⇌ 2 NADH + 3 H+ + UDP-N-acetyl-D-glucosaminouronate  (cytosol)
   Genes: DDCNLE_03400

11. UDP-N-acetyl-D-glucosamine 4-epimerase, EC 5.1.3.2, 5.1.3.7
   UDP-N-acetylglucosamine → UDP-N-acetyl-D-galactosamine  (cytosol)

12. D-Glucosamine 1-phosphate 1,6-phosphomutase, EC 5.4.2.10
   D-Glucosamine1-phosphate ⇌ D-Glucosamine phosphate  (cytosol)
   Genes: DDCNLE_05245